A KEGG organism pathway
Organism: Nothoprocta perdicaria (Chilean tinamou) (Eukaryotes > Animals > Birds > Palaeognathae) (part 2 of 2)
Projected from a reference pathway through KEGG orthologs, so not all of it need apply to this organism.

## Reaction sequence 2
Step 24: 3-Oxohexanoyl-CoA <=> Butanoyl-CoA + Acetyl-CoA. Acetyl-CoA + Butanoyl-CoA <=> CoA + 3-Oxohexanoyl-CoA (R01177, EC 2.3.1.16, 2.3.1.9). Catalysed by acetyl-CoA C-acetyltransferase: ACAT1 (112943766), ACAT2 (112951966); acetyl-CoA acyltransferase 2: ACAA2; acetyl-CoA acyltransferase: HADHB; acetyl-CoA acyltransferase 1: ACAA1.
Step 25: Butanoyl-CoA <=> Crotonoyl-CoA. Butanoyl-CoA + FAD <=> FADH2 + Crotonoyl-CoA (R01175, EC 1.3.3.6, 1.3.8.1, 1.3.8.7). Catalysed by acyl-CoA oxidase: ACOX3, ACOX1; butyryl-CoA dehydrogenase: ACADS; acyl-CoA dehydrogenase: ACADM; short-chain 2-methylacyl-CoA dehydrogenase: ACADSB.
Step 26: Crotonoyl-CoA <=> (S)-3-Hydroxybutanoyl-CoA. (S)-3-Hydroxybutanoyl-CoA <=> Crotonoyl-CoA + H2O (R03026, EC 4.2.1.17). Catalysed by enoyl-CoA hydratase: ECHS1; enoyl-CoA hydratase / 3-hydroxyacyl-CoA dehydrogenase / 3,2-trans-enoyl-CoA isomerase: EHHADH; enoyl-CoA hydratase / long-chain 3-hydroxyacyl-CoA dehydrogenase: HADHA.
Step 27: (S)-3-Hydroxybutanoyl-CoA <=> Acetoacetyl-CoA. (S)-3-Hydroxybutanoyl-CoA + NAD+ <=> Acetoacetyl-CoA + NADH + H+ (R01975, EC 1.1.1.35). Catalysed by 3-hydroxyacyl-CoA dehydrogenase: HADH; enoyl-CoA hydratase / 3-hydroxyacyl-CoA dehydrogenase / 3,2-trans-enoyl-CoA isomerase: EHHADH.
Step 28: Acetoacetyl-CoA <=> Acetyl-CoA. 2 Acetyl-CoA <=> CoA + Acetoacetyl-CoA (R00238, EC 2.3.1.16, 2.3.1.9). Catalysed by acetyl-CoA C-acetyltransferase: ACAT1, ACAT2; acetyl-CoA acyltransferase 2: ACAA2; acetyl-CoA acyltransferase: HADHB; acetyl-CoA acyltransferase 1: ACAA1.

## Reaction sequence 3
Step 1: Acyl-CoA + Acetyl-CoA => 3-Oxoacyl-CoA. Acyl-CoA + Acetyl-CoA <=> CoA + 3-Oxoacyl-CoA (R00391, EC 2.3.1.16). Catalysed by acetyl-CoA acyltransferase 2: ACAA2; acetyl-CoA acyltransferase: HADHB.
Step 2: 3-Oxoacyl-CoA => (3S)-3-Hydroxyacyl-CoA. (3S)-3-Hydroxyacyl-CoA + NAD+ <=> 3-Oxoacyl-CoA + NADH + H+ (R01778, EC 1.1.1.211, 1.1.1.35). Catalysed by 3-hydroxyacyl-CoA dehydrogenase: HADH; enoyl-CoA hydratase / long-chain 3-hydroxyacyl-CoA dehydrogenase: HADHA.
Step 3: (3S)-3-Hydroxyacyl-CoA => trans-2,3-Dehydroacyl-CoA. (3S)-3-Hydroxyacyl-CoA <=> trans-2,3-Dehydroacyl-CoA + H2O (R02685, EC 4.2.1.17). Catalysed by enoyl-CoA hydratase: ECHS1; enoyl-CoA hydratase / long-chain 3-hydroxyacyl-CoA dehydrogenase: HADHA.
Step 4: trans-2,3-Dehydroacyl-CoA => Acyl-CoA. Acyl-CoA + NADP+ <=> trans-2,3-Dehydroacyl-CoA + NADPH + H+ (R07162, EC 1.3.1.38). Catalysed by mitochondrial enoyl-[acyl-carrier protein] reductase / trans-2-enoyl-CoA reductase: MECR.
Step 5: From the substrate of step 1: Butanoyl-CoA + Acetyl-CoA <=> 3-Oxohexanoyl-CoA. Reaction R01177 (ACAT1, ACAT2, ACAA2, HADHB, ACAA1), as in step 24 of reaction sequence 2.
Step 6: 3-Oxohexanoyl-CoA <=> (S)-Hydroxyhexanoyl-CoA. Reaction R04748 (HADH, EHHADH, HADHA), as in step 23 of reaction sequence 2.
Step 7: (S)-Hydroxyhexanoyl-CoA <=> trans-Hex-2-enoyl-CoA. Reaction R04749 (ECHS1, EHHADH, HADHA), as in step 22 of reaction sequence 2.
Step 8: trans-Hex-2-enoyl-CoA => Hexanoyl-CoA. trans-Hex-2-enoyl-CoA + NADPH + H+ <=> Hexanoyl-CoA + NADP+ (R06985, EC 1.3.1.38). Catalysed by mitochondrial enoyl-[acyl-carrier protein] reductase / trans-2-enoyl-CoA reductase: MECR.
Step 9: Hexanoyl-CoA + Acetyl-CoA <=> 3-Oxooctanoyl-CoA. Reaction R04747 (ACAA2, HADHB, ACAA1), as in step 20 of reaction sequence 2.
Step 10: 3-Oxooctanoyl-CoA <=> (S)-3-Hydroxyoctanoyl-CoA. Reaction R04745 (HADH, EHHADH, HADHA), as in step 19 of reaction sequence 2.
Step 11: (S)-3-Hydroxyoctanoyl-CoA <=> trans-Oct-2-enoyl-CoA. Reaction R04746 (ECHS1, EHHADH, HADHA), as in step 18 of reaction sequence 2.
Step 12: trans-Oct-2-enoyl-CoA => Octanoyl-CoA. Octanoyl-CoA + NADP+ <=> trans-Oct-2-enoyl-CoA + NADPH + H+ (R03776, EC 1.3.1.38). Catalysed by mitochondrial enoyl-[acyl-carrier protein] reductase / trans-2-enoyl-CoA reductase: MECR.
Step 13: Octanoyl-CoA + Acetyl-CoA <=> 3-Oxodecanoyl-CoA. Reaction R03778 (ACAA2, HADHB, ACAA1), as in step 16 of reaction sequence 2.
Step 14: 3-Oxodecanoyl-CoA <=> (S)-Hydroxydecanoyl-CoA. Reaction R04743 (HADH, EHHADH, HADHA), as in step 15 of reaction sequence 2.
Step 15: (S)-Hydroxydecanoyl-CoA <=> trans-Dec-2-enoyl-CoA. Reaction R04744 (ECHS1, EHHADH, HADHA), as in step 14 of reaction sequence 2.
Step 16: trans-Dec-2-enoyl-CoA => Decanoyl-CoA. Decanoyl-CoA + NADP+ <=> trans-Dec-2-enoyl-CoA + NADPH + H+ (R04753, EC 1.3.1.38). Catalysed by mitochondrial enoyl-[acyl-carrier protein] reductase / trans-2-enoyl-CoA reductase: MECR.
Step 17: Decanoyl-CoA + Acetyl-CoA <=> 3-Oxododecanoyl-CoA. Reaction R04742 (ACAA2, HADHB, ACAA1), as in step 12 of reaction sequence 2.
Step 18: 3-Oxododecanoyl-CoA <=> (S)-3-Hydroxydodecanoyl-CoA. Reaction R04741 (HADH, EHHADH, HADHA), as in step 11 of reaction sequence 2.
Step 19: (S)-3-Hydroxydodecanoyl-CoA <=> 2-trans-Dodecenoyl-CoA. Reaction R04170 (ECHS1, EHHADH, HADHA), as in step 10 of reaction sequence 2.
Step 20: 2-trans-Dodecenoyl-CoA => Lauroyl-CoA. Lauroyl-CoA + NADP+ <=> 2-trans-Dodecenoyl-CoA + NADPH + H+ (R03856, EC 1.3.1.38). Catalysed by mitochondrial enoyl-[acyl-carrier protein] reductase / trans-2-enoyl-CoA reductase: MECR.
Step 21: Lauroyl-CoA + Acetyl-CoA <=> 3-Oxotetradecanoyl-CoA. Reaction R03858 (ACAA2, HADHB, ACAA1), as in step 8 of reaction sequence 2.
Step 22: 3-Oxotetradecanoyl-CoA <=> (S)-3-Hydroxytetradecanoyl-CoA. Reaction R04739 (HADH, EHHADH, HADHA), as in step 7 of reaction sequence 2.
Step 23: (S)-3-Hydroxytetradecanoyl-CoA <=> trans-Tetradec-2-enoyl-CoA. Reaction R04740 (ECHS1, EHHADH, HADHA), as in step 6 of reaction sequence 2.
Step 24: trans-Tetradec-2-enoyl-CoA => Tetradecanoyl-CoA. Tetradecanoyl-CoA + NADP+ <=> trans-Tetradec-2-enoyl-CoA + NADPH + H+ (R03989, EC 1.3.1.38). Catalysed by mitochondrial enoyl-[acyl-carrier protein] reductase / trans-2-enoyl-CoA reductase: MECR.
Step 25: Tetradecanoyl-CoA + Acetyl-CoA <=> 3-Oxopalmitoyl-CoA. Reaction R03991 (ACAA2, HADHB, ACAA1), as in step 4 of reaction sequence 2.
Step 26: 3-Oxopalmitoyl-CoA <=> (S)-3-Hydroxyhexadecanoyl-CoA. Reaction R04737 (HADH, EHHADH, HADHA), as in step 3 of reaction sequence 2.
Step 27: (S)-3-Hydroxyhexadecanoyl-CoA <=> trans-Hexadec-2-enoyl-CoA. Reaction R04738 (ECHS1, EHHADH, HADHA), as in step 2 of reaction sequence 2.
Step 28: trans-Hexadec-2-enoyl-CoA => Palmitoyl-CoA. Palmitoyl-CoA + NADP+ <=> trans-Hexadec-2-enoyl-CoA + NADPH + H+ (R01278, EC 1.3.1.38). Catalysed by mitochondrial enoyl-[acyl-carrier protein] reductase / trans-2-enoyl-CoA reductase: MECR.

## Reaction sequence 4
Step 1: (6Z,9Z,12Z,15Z,18Z,21Z)-Tetracosahexaenoyl-CoA => (2E,6Z,9Z,12Z,15Z,18Z,21Z)-Tetracosaheptaenoyl-CoA. (6Z,9Z,12Z,15Z,18Z,21Z)-Tetracosahexaenoyl-CoA + Oxygen <=> (2E,6Z,9Z,12Z,15Z,18Z,21Z)-Tetracosaheptaenoyl-CoA + Hydrogen peroxide (R07934, EC 1.3.3.6). Catalysed by acyl-CoA oxidase: ACOX3, ACOX1.
Step 2: (2E,6Z,9Z,12Z,15Z,18Z,21Z)-Tetracosaheptaenoyl-CoA => (3R,6Z,9Z,12Z,15Z,18Z,21Z)-3-Hydroxytetracosahexaenoyl-CoA. (3R,6Z,9Z,12Z,15Z,18Z,21Z)-3-Hydroxytetracosahexaenoyl-CoA <=> (2E,6Z,9Z,12Z,15Z,18Z,21Z)-Tetracosaheptaenoyl-CoA + H2O (R07935, EC 4.2.1.119). Catalysed by (3R)-3-hydroxyacyl-CoA dehydrogenase / 3a,7a,12a-trihydroxy-5b-cholest-24-enoyl-CoA hydratase / enoyl-CoA hydratase 2: HSD17B4 (112958912).
Step 3: (3R,6Z,9Z,12Z,15Z,18Z,21Z)-3-Hydroxytetracosahexaenoyl-CoA => (6Z,9Z,12Z,15Z,18Z,21Z)-3-Oxotetracosahexaenoyl-CoA. (3R,6Z,9Z,12Z,15Z,18Z,21Z)-3-Hydroxytetracosahexaenoyl-CoA + NAD+ <=> (6Z,9Z,12Z,15Z,18Z,21Z)-3-Oxotetracosahexaenoyl-CoA + NADH + H+ (R07936, EC 1.1.1.-). Catalysed by (3R)-3-hydroxyacyl-CoA dehydrogenase / 3a,7a,12a-trihydroxy-5b-cholest-24-enoyl-CoA hydratase / enoyl-CoA hydratase 2: HSD17B4.
Step 4: (6Z,9Z,12Z,15Z,18Z,21Z)-3-Oxotetracosahexaenoyl-CoA => (4Z,7Z,10Z,13Z,16Z,19Z)-Docosahexaenoyl-CoA. (4Z,7Z,10Z,13Z,16Z,19Z)-Docosahexaenoyl-CoA + Acetyl-CoA <=> CoA + (6Z,9Z,12Z,15Z,18Z,21Z)-3-Oxotetracosahexaenoyl-CoA (R07937, EC 2.3.1.16, 2.3.1.176). Catalysed by acetyl-CoA acyltransferase 1: ACAA1; sterol carrier protein 2: SCP2 (112959880).
Step 5: New starting compound: (6Z,9Z,12Z,15Z,18Z)-Tetracosapentaenoyl-CoA => (2E,6Z,9Z,12Z,15Z,18Z)-Tetracosahexaenoyl-CoA. (6Z,9Z,12Z,15Z,18Z)-Tetracosapentaenoyl-CoA + Oxygen <=> (2E,6Z,9Z,12Z,15Z,18Z)-Tetracosahexaenoyl-CoA + Hydrogen peroxide (R07950, EC 1.3.3.6). Catalysed by acyl-CoA oxidase: ACOX3, ACOX1.
Step 6: (2E,6Z,9Z,12Z,15Z,18Z)-Tetracosahexaenoyl-CoA => (3R,6Z,9Z,12Z,15Z,18Z)-3-Hydroxytetracosapentaenoyl-CoA. (3R,6Z,9Z,12Z,15Z,18Z)-3-Hydroxytetracosapentaenoyl-CoA <=> (2E,6Z,9Z,12Z,15Z,18Z)-Tetracosahexaenoyl-CoA + H2O (R07951, EC 4.2.1.119). Catalysed by (3R)-3-hydroxyacyl-CoA dehydrogenase / 3a,7a,12a-trihydroxy-5b-cholest-24-enoyl-CoA hydratase / enoyl-CoA hydratase 2: HSD17B4.
Step 7: (3R,6Z,9Z,12Z,15Z,18Z)-3-Hydroxytetracosapentaenoyl-CoA => (6Z,9Z,12Z,15Z,18Z)-3-Oxotetracosapentaenoyl-CoA. (3R,6Z,9Z,12Z,15Z,18Z)-3-Hydroxytetracosapentaenoyl-CoA + NAD+ <=> (6Z,9Z,12Z,15Z,18Z)-3-Oxotetracosapentaenoyl-CoA + NADH + H+ (R07952, EC 1.1.1.-). Catalysed by (3R)-3-hydroxyacyl-CoA dehydrogenase / 3a,7a,12a-trihydroxy-5b-cholest-24-enoyl-CoA hydratase / enoyl-CoA hydratase 2: HSD17B4.
Step 8: (6Z,9Z,12Z,15Z,18Z)-3-Oxotetracosapentaenoyl-CoA => (4Z,7Z,10Z,13Z,16Z)-Docosapentaenoyl-CoA. (4Z,7Z,10Z,13Z,16Z)-Docosapentaenoyl-CoA + Acetyl-CoA <=> CoA + (6Z,9Z,12Z,15Z,18Z)-3-Oxotetracosapentaenoyl-CoA (R07953, EC 2.3.1.16, 2.3.1.176). Catalysed by acetyl-CoA acyltransferase 1: ACAA1; sterol carrier protein 2: SCP2.

## Reaction sequence 5
Step 1: Acetyl-CoA => Malonyl-CoA. ATP + Acetyl-CoA + HCO3- <=> ADP + Orthophosphate + Malonyl-CoA (R00742, EC 6.4.1.2). Catalysed by acetyl-CoA carboxylase / biotin carboxylase 1: ACACA (112954576).
Step 2: Malonyl-CoA => Malonyl-[acyl-carrier protein]. Malonyl-CoA + Acyl-carrier protein <=> CoA + Malonyl-[acyl-carrier protein] (R01626, EC 2.3.1.39, 2.3.1.85). Catalysed by [acyl-carrier-protein] S-malonyltransferase: MCAT (112960089); fatty acid synthase, animal type: FASN.
Step 3: From the substrate of step 1: Acetyl-CoA => Acetyl-[acyl-carrier protein]. Acetyl-CoA + Acyl-carrier protein <=> CoA + Acetyl-[acyl-carrier protein] (R01624, EC 2.3.1.85). Catalysed by fatty acid synthase, animal type: FASN.
Step 4: Acetyl-[acyl-carrier protein] + Malonyl-[acyl-carrier protein] => Acetoacetyl-[acp]. Reaction R04355 (FASN, OXSM), as in step 1 of reaction sequence 1.

## Further reactions
- Hexadecanoic acid => Palmitoyl-CoA. ATP + Hexadecanoic acid + CoA <=> AMP + Palmitoyl-CoA + Diphosphate (R01280, EC 6.2.1.3). Catalysed by long-chain-fatty-acid---CoA ligase: ACSL1 (112942605), ACSL4 (112944555), ACSL3 (112947903), ACSL6 (112953087), ACSL5 (112956990); long-chain-fatty-acid---CoA ligase: ACSBG1 (112946704), ACSBG2 (112949110).
- Hexadecanoyl-[acp] => Hexadecanoic acid. Hexadecanoyl-[acp] + H2O <=> Acyl-carrier protein + Hexadecanoic acid (R01706, EC 2.3.1.85). Catalysed by fatty acid synthase, animal type: FASN.
- Hexadecanoyl-[acp] => 3-Oxostearoyl-[acp]. Hexadecanoyl-[acp] + Malonyl-[acyl-carrier protein] <=> 3-Oxostearoyl-[acp] + Acyl-carrier protein + CO2 (R07762, EC 2.3.1.179, 2.3.1.199). Catalysed by 3-oxoacyl-[acyl-carrier-protein] synthase II: OXSM; elongation of very long chain fatty acids protein 6: ELOVL3 (112956904), ELOVL6 (112957252).
- Palmitoyl-CoA => Hexadecanoic acid. Palmitoyl-CoA + H2O <=> CoA + Hexadecanoic acid (R01274, EC 3.1.2.22). Catalysed by palmitoyl-protein thioesterase: PPT1 (112950944), PPT2 (112958191).
- Palmitoyl-CoA => 3-Oxostearoyl-CoA. Malonyl-CoA + Palmitoyl-CoA <=> 3-Oxostearoyl-CoA + CoA + CO2 (R07758, EC 2.3.1.199). Catalysed by elongation of very long chain fatty acids protein 6: ELOVL3, ELOVL6.
- 3-Oxostearoyl-CoA => 3-Hydroxyoctadecanoyl-CoA. 3-Oxostearoyl-CoA + NADPH + H+ <=> 3-Hydroxyoctadecanoyl-CoA + NADP+ (R07759, EC 1.1.1.330). Catalysed by 17beta-estradiol 17-dehydrogenase / very-long-chain 3-oxoacyl-CoA reductase: HSD17B12 (112943478).
- 3-Hydroxyoctadecanoyl-CoA => (2E)-Octadecenoyl-CoA. 3-Hydroxyoctadecanoyl-CoA <=> (2E)-Octadecenoyl-CoA + H2O (R07760, EC 4.2.1.134). Catalysed by very-long-chain (3R)-3-hydroxyacyl-CoA dehydratase: HACD1 (112947343), HACD3 (112948261), HACD4 (112951313), HACD2 (112960128).
- (2E)-Octadecenoyl-CoA => Stearoyl-CoA. (2E)-Octadecenoyl-CoA + NADPH + H+ <=> Stearoyl-CoA + NADP+ (R07761, EC 1.3.1.93). Catalysed by very-long-chain enoyl-CoA reductase: TECR (112946229).
- Links Stearoyl-CoA and Oleoyl-CoA. Stearoyl-CoA + 2 Ferrocytochrome b5 + Oxygen + 2 H+ <=> Oleoyl-CoA + 2 Ferricytochrome b5 + 2 H2O (R02222, EC 1.14.19.1). Catalysed by stearoyl-CoA desaturase (Delta-9 desaturase): SCD5 (112948953), SCD (112957218).
- Linoleoyl-CoA => gamma-Linolenoyl-CoA. Linoleoyl-CoA + 2 Ferrocytochrome b5 + Oxygen + 2 H+ <=> gamma-Linolenoyl-CoA + 2 Ferricytochrome b5 + 2 H2O (R03814, EC 1.14.19.3). Catalysed by acyl-CoA 6-desaturase (Delta-6 desaturase): FADS2 (112948004).
- (9Z,12Z,15Z)-Octadecatrienoyl-CoA => (6Z,9Z,12Z,15Z)-Octadecatetraenoyl-CoA. (9Z,12Z,15Z)-Octadecatrienoyl-CoA + 2 Ferrocytochrome b5 + Oxygen + 2 H+ <=> (6Z,9Z,12Z,15Z)-Octadecatetraenoyl-CoA + 2 Ferricytochrome b5 + 2 H2O (R07933, EC 1.14.19.3). Catalysed by acyl-CoA 6-desaturase (Delta-6 desaturase): FADS2.
- Oleoyl-CoA => (6Z,9Z)-Octadecadienoyl-CoA. Oleoyl-CoA + 2 Ferrocytochrome b5 + Oxygen + 2 H+ <=> (6Z,9Z)-Octadecadienoyl-CoA + 2 Ferricytochrome b5 + 2 H2O (R12167, EC 1.14.19.3). Catalysed by acyl-CoA 6-desaturase (Delta-6 desaturase): FADS2.
- L-Palmitoylcarnitine => Palmitoyl-CoA. Palmitoyl-CoA + L-Carnitine <=> CoA + L-Palmitoylcarnitine (R01923, EC 2.3.1.21). Catalysed by carnitine O-palmitoyltransferase 1, liver isoform: CPT1A (112948819); carnitine O-palmitoyltransferase 2: CPT2 (112943264), 112951400.
- (9Z,12Z,15Z,18Z,21Z)-Tetracosapentaenoyl-CoA => (6Z,9Z,12Z,15Z,18Z,21Z)-Tetracosahexaenoyl-CoA. (9Z,12Z,15Z,18Z,21Z)-Tetracosapentaenoyl-CoA + 2 Ferrocytochrome b5 + Oxygen + 2 H+ <=> (6Z,9Z,12Z,15Z,18Z,21Z)-Tetracosahexaenoyl-CoA + 2 Ferricytochrome b5 + 2 H2O (R11110, EC 1.14.19.3). Catalysed by acyl-CoA 6-desaturase (Delta-6 desaturase): FADS2.
- (9Z,12Z,15Z,18Z)-Tetracosatetraenoyl-CoA => (6Z,9Z,12Z,15Z,18Z)-Tetracosapentaenoyl-CoA. (9Z,12Z,15Z,18Z)-Tetracosatetraenoyl-CoA + 2 Ferrocytochrome b5 + Oxygen + 2 H+ <=> (6Z,9Z,12Z,15Z,18Z)-Tetracosapentaenoyl-CoA + 2 Ferricytochrome b5 + 2 H2O (R11111, EC 1.14.19.3). Catalysed by acyl-CoA 6-desaturase (Delta-6 desaturase): FADS2.
- Icosenoyl-CoA => (8Z,11Z)-Icosadienoyl-CoA. Icosenoyl-CoA + 2 Ferrocytochrome b5 + Oxygen + 2 H+ <=> (8Z,11Z)-Icosadienoyl-CoA + 2 Ferricytochrome b5 + 2 H2O (R12168, EC 1.14.19.3). Catalysed by acyl-CoA 6-desaturase (Delta-6 desaturase): FADS2.
- (8Z,11Z)-Icosadienoyl-CoA => (5Z,8Z,11Z)-Icosatrienoyl-CoA. (8Z,11Z)-Icosadienoyl-CoA + 2 Ferrocytochrome b5 + Oxygen + 2 H+ <=> (5Z,8Z,11Z)-Icosatrienoyl-CoA + 2 Ferricytochrome b5 + 2 H2O (R12169, EC 1.14.19.44). Catalysed by acyl-CoA (8-3)-desaturase (Delta-5 desaturase): FADS1 (112948005), 112948043, 112948044.
- (11Z,14Z,17Z)-Icosatrienoyl-CoA => (8Z,11Z,14Z,17Z)-Icosatetraenoyl-CoA. (11Z,14Z,17Z)-Icosatrienoyl-CoA + 2 Ferrocytochrome b5 + Oxygen + 2 H+ <=> (8Z,11Z,14Z,17Z)-Icosatetraenoyl-CoA + 2 Ferricytochrome b5 + 2 H2O (R12170, EC 1.14.19.3). Catalysed by acyl-CoA 6-desaturase (Delta-6 desaturase): FADS2.
- (8Z,11Z,14Z,17Z)-Icosatetraenoyl-CoA => (5Z,8Z,11Z,14Z,17Z)-Icosapentaenoyl-CoA. (8Z,11Z,14Z,17Z)-Icosatetraenoyl-CoA + 2 Ferrocytochrome b5 + Oxygen + 2 H+ <=> (5Z,8Z,11Z,14Z,17Z)-Icosapentaenoyl-CoA + 2 Ferricytochrome b5 + 2 H2O (R11060, EC 1.14.19.44). Catalysed by acyl-CoA (8-3)-desaturase (Delta-5 desaturase): FADS1, 112948043, 112948044.
- (11Z,14Z)-Icosadienoyl-CoA => 8,11,14-Eicosatrienoyl-CoA. (11Z,14Z)-Icosadienoyl-CoA + 2 Ferrocytochrome b5 + Oxygen + 2 H+ <=> 8,11,14-Eicosatrienoyl-CoA + 2 Ferricytochrome b5 + 2 H2O (R12171, EC 1.14.19.3). Catalysed by acyl-CoA 6-desaturase (Delta-6 desaturase): FADS2.
- 8,11,14-Eicosatrienoyl-CoA => Arachidonyl-CoA. 8,11,14-Eicosatrienoyl-CoA + 2 Ferrocytochrome b5 + Oxygen + 2 H+ <=> Arachidonyl-CoA + 2 Ferricytochrome b5 + 2 H2O (R11059, EC 1.14.19.44). Catalysed by acyl-CoA (8-3)-desaturase (Delta-5 desaturase): FADS1, 112948043, 112948044.
- Malonate => Malonyl-CoA. ATP + Malonate + CoA <=> AMP + Diphosphate + Malonyl-CoA (R12300, EC 6.2.1.76, 6.2.1.-). Catalysed by malonyl-CoA/methylmalonyl-CoA synthetase: ACSF3 (112949843).

## Other genes on the map
- ELOVL2 (112947295): elongation of very long chain fatty acids protein 2 [K10205; EC 2.3.1.199]
- ELOVL5 (112943149): elongation of very long chain fatty acids protein 5 [K10244; EC 2.3.1.199]
- ELOVL1 (112942334): elongation of very long chain fatty acids protein 1 [K10247; EC 2.3.1.199]
- ELOVL4 (112946604): elongation of very long chain fatty acids protein 4 [K10249; EC 2.3.1.199]
- ELOVL7 (112946021): elongation of very long chain fatty acids protein 7 [K10250; EC 2.3.1.199]

Name of this pathway: Fatty acid metabolism - Nothoprocta perdicaria (Chilean tinamou)
KEGG pathway npd01212

## Modules complete in this genome
- beta-Oxidation, acyl-CoA synthesis (M00086)
- Fatty acid elongation in endoplasmic reticulum (M00415)
- Fatty acid biosynthesis, initiation (M00082)
- Fatty acid biosynthesis, elongation (M00083)
- Fatty acid elongation in mitochondria (M00085)
- beta-Oxidation (M00087)
- beta-Oxidation, peroxisome, VLCFA (M00861)

## Related pathways
- Citrate cycle (TCA cycle)
